Model Exported from COBRA Toolbox (hongzhonglu/yeast_GEM_multi_omics_analysis): Glycerophospholipid metabolism (part 1 of 3)
Organism: Saccharomyces cerevisiae S288C
397 reactions and 26 genes.

1. choline kinase
   ATP + choline -> ADP + choline phosphate + H+  (cytoplasm)
   Genes: CKI1

2. ethanolamine kinase
   ATP + ethanolamine -> ADP + H+ + O-phosphoethanolamine  (cytoplasm)
   Genes: EKI1 or CKI1

3. glycerol-3-phosphate dehydrogenase (NAD)
   dihydroxyacetone phosphate + H+ + NADH -> glycerol 3-phosphate + NAD  (cytoplasm)
   Genes: GPD1 or GPD2

4. acyl dhap reductase (16:0), ER membrane
   H+ + NADPH + acylglycerone phosphate (16:0) -> NADP(+) + 1-acyl-sn-glycerol 3-phosphate (16:0)  (cytoplasm)
   Genes: AYR1

5. acyl dhap reductase (16:1), ER membrane
   H+ + NADPH + acylglycerone phosphate (16:1) -> NADP(+) + 1-acyl-sn-glycerol 3-phosphate (16:1)  (cytoplasm)
   Genes: AYR1

6. acyl dhap reductase (18:0), ER membrane
   H+ + NADPH + acylglycerone phosphate (18:0) -> NADP(+) + 1-acyl-sn-glycerol 3-phosphate (18:0)  (cytoplasm)
   Genes: AYR1

7. acyl dhap reductase (18:1), ER membrane
   H+ + NADPH + acylglycerone phosphate (18:1) -> NADP(+) + 1-acyl-sn-glycerol 3-phosphate (18:1)  (cytoplasm)
   Genes: AYR1

8. acyl dhap reductase (16:0), lipid particle
   H+ + acylglycerone phosphate (16:0) + NADPH -> 1-acyl-sn-glycerol 3-phosphate (16:0) + NADP(+)  (cytoplasm)
   Genes: AYR1

9. acyl dhap reductase (16:1), lipid particle
   H+ + acylglycerone phosphate (16:1) + NADPH -> 1-acyl-sn-glycerol 3-phosphate (16:1) + NADP(+)  (cytoplasm)
   Genes: AYR1

10. acyl dhap reductase (18:0), lipid particle
   H+ + acylglycerone phosphate (18:0) + NADPH -> 1-acyl-sn-glycerol 3-phosphate (18:0) + NADP(+)  (cytoplasm)
   Genes: AYR1

11. acyl dhap reductase (18:1), lipid particle
   H+ + acylglycerone phosphate (18:1) + NADPH -> 1-acyl-sn-glycerol 3-phosphate (18:1) + NADP(+)  (cytoplasm)
   Genes: AYR1

12. CDP-diacylglycerol synthase (1-16:0, 2-16:1), mitochondrial membrane
   phosphatidate (1-16:0, 2-16:1) + CTP + H+ <-> diphosphate + CDP-diacylglycerol (1-16:0, 2-16:1)  (cytoplasm)
   Genes: CDS1

13. CL synthase (1-16:0, 2-16:1, 3-16:0, 4-16:1), mitochondrial membrane
   CDP-diacylglycerol (1-16:0, 2-16:1) + phosphatidylglycerol (1-16:0, 2-16:1) -> 2 H+ + CMP + cardiolipin (1-16:0, 2-16:1, 3-16:0, 4-16:1)  (cytoplasm)
   Genes: CRD1
   Note: model.S(1588,1240) curated (PR #222)

14. CL (1-16:0, 2-16:1, 3-16:0, 4-16:1) phospholipase (1-position), mitochondrial membrane
   H2O + cardiolipin (1-16:0, 2-16:1, 3-16:0, 4-16:1) -> H+ + monolysocardiolipin (2-16:1, 3-16:0, 4-16:1) + palmitate  (cytoplasm)
   Genes: CLD1

15. MLCL (2-16:1, 3-16:0, 4-16:1):PC (1-16:0, 2-16:1) acyltransferase, mitochondrial membrane
   monolysocardiolipin (2-16:1, 3-16:0, 4-16:1) + phosphatidylcholine (1-16:0, 2-16:1) <-> cardiolipin (1-16:1, 2-16:1, 3-16:0, 4-16:1) + 1-acylglycerophosphocholine (16:0)  (cytoplasm)
   Genes: TAZ1

16. CL (1-16:1, 2-16:1, 3-16:0, 4-16:1) phospholipase (3-position), mitochondrial membrane
   H2O + cardiolipin (1-16:1, 2-16:1, 3-16:0, 4-16:1) -> H+ + palmitate + monolysocardiolipin (1-16:1, 2-16:1, 4-16:1)  (cytoplasm)
   Genes: CLD1

17. MLCL (1-16:1, 2-16:1, 4-16:1):PC (1-16:0, 2-16:1) acyltransferase, mitochondrial membrane
   monolysocardiolipin (1-16:1, 2-16:1, 4-16:1) + phosphatidylcholine (1-16:0, 2-16:1) <-> cardiolipin (1-16:1, 2-16:1, 3-16:1, 4-16:1) + 1-acylglycerophosphocholine (16:0)  (cytoplasm)
   Genes: TAZ1

18. MLCL (2-16:1, 3-16:1, 4-16:1):PC (1-16:0, 2-16:1) acyltransferase, mitochondrial membrane
   monolysocardiolipin (2-16:1, 3-16:1, 4-16:1) + phosphatidylcholine (1-16:0, 2-16:1) <-> cardiolipin (1-16:1, 2-16:1, 3-16:1, 4-16:1) + 1-acylglycerophosphocholine (16:0)  (cytoplasm)
   Genes: TAZ1

19. MLCL (2-16:1, 3-16:1, 4-16:1):PC (1-16:1, 2-16:1) acyltransferase, mitochondrial membrane
   monolysocardiolipin (2-16:1, 3-16:1, 4-16:1) + phosphatidylcholine (1-16:1, 2-16:1) <-> cardiolipin (1-16:1, 2-16:1, 3-16:1, 4-16:1) + 1-acylglycerophosphocholine (16:1)  (cytoplasm)
   Genes: TAZ1

20. MLCL (2-16:1, 3-16:1, 4-16:1):PC (1-18:0, 2-16:1) acyltransferase, mitochondrial membrane
   monolysocardiolipin (2-16:1, 3-16:1, 4-16:1) + phosphatidylcholine (1-18:0, 2-16:1) <-> cardiolipin (1-16:1, 2-16:1, 3-16:1, 4-16:1) + 1-acylglycerophosphocholine (18:0)  (cytoplasm)
   Genes: TAZ1

21. MLCL (2-16:1, 3-16:1, 4-16:1):PC (1-18:1, 2-16:1) acyltransferase, mitochondrial membrane
   monolysocardiolipin (2-16:1, 3-16:1, 4-16:1) + phosphatidylcholine (1-18:1, 2-16:1) <-> cardiolipin (1-16:1, 2-16:1, 3-16:1, 4-16:1) + 1-acylglycerophosphocholine (18:1)  (cytoplasm)
   Genes: TAZ1

22. MLCL (1-16:1, 2-16:1, 4-16:1):PC (1-16:1, 2-16:1) acyltransferase, mitochondrial membrane
   monolysocardiolipin (1-16:1, 2-16:1, 4-16:1) + phosphatidylcholine (1-16:1, 2-16:1) <-> cardiolipin (1-16:1, 2-16:1, 3-16:1, 4-16:1) + 1-acylglycerophosphocholine (16:1)  (cytoplasm)
   Genes: TAZ1

23. MLCL (1-16:1, 2-16:1, 4-16:1):PC (1-18:0, 2-16:1) acyltransferase, mitochondrial membrane
   monolysocardiolipin (1-16:1, 2-16:1, 4-16:1) + phosphatidylcholine (1-18:0, 2-16:1) <-> cardiolipin (1-16:1, 2-16:1, 3-16:1, 4-16:1) + 1-acylglycerophosphocholine (18:0)  (cytoplasm)
   Genes: TAZ1

24. MLCL (1-16:1, 2-16:1, 4-16:1):PC (1-18:1, 2-16:1) acyltransferase, mitochondrial membrane
   monolysocardiolipin (1-16:1, 2-16:1, 4-16:1) + phosphatidylcholine (1-18:1, 2-16:1) <-> cardiolipin (1-16:1, 2-16:1, 3-16:1, 4-16:1) + 1-acylglycerophosphocholine (18:1)  (cytoplasm)
   Genes: TAZ1

25. MLCL (2-16:1, 3-16:0, 4-16:1):PC (1-18:1, 2-16:1) acyltransferase, mitochondrial membrane
   monolysocardiolipin (2-16:1, 3-16:0, 4-16:1) + phosphatidylcholine (1-18:1, 2-16:1) <-> cardiolipin (1-16:1, 2-16:1, 3-16:0, 4-16:1) + 1-acylglycerophosphocholine (18:1)  (cytoplasm)
   Genes: TAZ1

26. MLCL (2-16:1, 3-16:0, 4-16:1):PC (1-16:1, 2-16:1) acyltransferase, mitochondrial membrane
   monolysocardiolipin (2-16:1, 3-16:0, 4-16:1) + phosphatidylcholine (1-16:1, 2-16:1) <-> cardiolipin (1-16:1, 2-16:1, 3-16:0, 4-16:1) + 1-acylglycerophosphocholine (16:1)  (cytoplasm)
   Genes: TAZ1

27. MLCL (2-16:1, 3-16:0, 4-16:1):PC (1-18:0, 2-16:1) acyltransferase, mitochondrial membrane
   monolysocardiolipin (2-16:1, 3-16:0, 4-16:1) + phosphatidylcholine (1-18:0, 2-16:1) <-> cardiolipin (1-16:1, 2-16:1, 3-16:0, 4-16:1) + 1-acylglycerophosphocholine (18:0)  (cytoplasm)
   Genes: TAZ1

28. MLCL (2-16:1, 3-16:0, 4-16:1):PC (1-18:0, 2-18:1) acyltransferase, mitochondrial membrane
   monolysocardiolipin (2-16:1, 3-16:0, 4-16:1) + phosphatidylcholine (1-18:0, 2-18:1) <-> cardiolipin (1-18:1, 2-16:1, 3-16:0, 4-16:1) + 1-acylglycerophosphocholine (18:0)  (cytoplasm)
   Genes: TAZ1

29. CL (1-18:1, 2-16:1, 3-16:0, 4-16:1) phospholipase (3-position), mitochondrial membrane
   H2O + cardiolipin (1-18:1, 2-16:1, 3-16:0, 4-16:1) -> H+ + palmitate + monolysocardiolipin (1-18:1, 2-16:1, 4-16:1)  (cytoplasm)
   Genes: CLD1

30. MLCL (1-18:1, 2-16:1, 4-16:1):PC (1-16:0, 2-16:1) acyltransferase, mitochondrial membrane
   monolysocardiolipin (1-18:1, 2-16:1, 4-16:1) + phosphatidylcholine (1-16:0, 2-16:1) <-> cardiolipin (1-18:1, 2-16:1, 3-16:1, 4-16:1) + 1-acylglycerophosphocholine (16:0)  (cytoplasm)
   Genes: TAZ1

31. MLCL (2-16:1, 3-16:1, 4-16:1):PC (1-16:0, 2-18:1) acyltransferase, mitochondrial membrane
   monolysocardiolipin (2-16:1, 3-16:1, 4-16:1) + phosphatidylcholine (1-16:0, 2-18:1) <-> cardiolipin (1-18:1, 2-16:1, 3-16:1, 4-16:1) + 1-acylglycerophosphocholine (16:0)  (cytoplasm)
   Genes: TAZ1

32. MLCL (2-16:1, 3-16:1, 4-16:1):PC (1-16:1, 2-18:1) acyltransferase, mitochondrial membrane
   monolysocardiolipin (2-16:1, 3-16:1, 4-16:1) + phosphatidylcholine (1-16:1, 2-18:1) <-> cardiolipin (1-18:1, 2-16:1, 3-16:1, 4-16:1) + 1-acylglycerophosphocholine (16:1)  (cytoplasm)
   Genes: TAZ1

33. MLCL (2-16:1, 3-16:1, 4-16:1):PC (1-18:0, 2-18:1) acyltransferase, mitochondrial membrane
   monolysocardiolipin (2-16:1, 3-16:1, 4-16:1) + phosphatidylcholine (1-18:0, 2-18:1) <-> cardiolipin (1-18:1, 2-16:1, 3-16:1, 4-16:1) + 1-acylglycerophosphocholine (18:0)  (cytoplasm)
   Genes: TAZ1

34. MLCL (2-16:1, 3-16:1, 4-16:1):PC (1-18:1, 2-18:1) acyltransferase, mitochondrial membrane
   monolysocardiolipin (2-16:1, 3-16:1, 4-16:1) + phosphatidylcholine (1-18:1, 2-18:1) <-> cardiolipin (1-18:1, 2-16:1, 3-16:1, 4-16:1) + 1-acylglycerophosphocholine (18:1)  (cytoplasm)
   Genes: TAZ1

35. MLCL (1-18:1, 2-16:1, 4-16:1):PC (1-16:1, 2-16:1) acyltransferase, mitochondrial membrane
   monolysocardiolipin (1-18:1, 2-16:1, 4-16:1) + phosphatidylcholine (1-16:1, 2-16:1) <-> cardiolipin (1-18:1, 2-16:1, 3-16:1, 4-16:1) + 1-acylglycerophosphocholine (16:1)  (cytoplasm)
   Genes: TAZ1

36. MLCL (1-18:1, 2-16:1, 4-16:1):PC (1-18:0, 2-16:1) acyltransferase, mitochondrial membrane
   monolysocardiolipin (1-18:1, 2-16:1, 4-16:1) + phosphatidylcholine (1-18:0, 2-16:1) <-> cardiolipin (1-18:1, 2-16:1, 3-16:1, 4-16:1) + 1-acylglycerophosphocholine (18:0)  (cytoplasm)
   Genes: TAZ1

37. MLCL (1-18:1, 2-16:1, 4-16:1):PC (1-18:1, 2-16:1) acyltransferase, mitochondrial membrane
   monolysocardiolipin (1-18:1, 2-16:1, 4-16:1) + phosphatidylcholine (1-18:1, 2-16:1) <-> cardiolipin (1-18:1, 2-16:1, 3-16:1, 4-16:1) + 1-acylglycerophosphocholine (18:1)  (cytoplasm)
   Genes: TAZ1

38. MLCL (2-16:1, 3-16:0, 4-16:1):PC (1-18:1, 2-18:1) acyltransferase, mitochondrial membrane
   monolysocardiolipin (2-16:1, 3-16:0, 4-16:1) + phosphatidylcholine (1-18:1, 2-18:1) <-> cardiolipin (1-18:1, 2-16:1, 3-16:0, 4-16:1) + 1-acylglycerophosphocholine (18:1)  (cytoplasm)
   Genes: TAZ1

39. MLCL (2-16:1, 3-16:0, 4-16:1):PC (1-16:0, 2-18:1) acyltransferase, mitochondrial membrane
   monolysocardiolipin (2-16:1, 3-16:0, 4-16:1) + phosphatidylcholine (1-16:0, 2-18:1) <-> cardiolipin (1-18:1, 2-16:1, 3-16:0, 4-16:1) + 1-acylglycerophosphocholine (16:0)  (cytoplasm)
   Genes: TAZ1

40. MLCL (2-16:1, 3-16:0, 4-16:1):PC (1-16:1, 2-18:1) acyltransferase, mitochondrial membrane
   monolysocardiolipin (2-16:1, 3-16:0, 4-16:1) + phosphatidylcholine (1-16:1, 2-18:1) <-> cardiolipin (1-18:1, 2-16:1, 3-16:0, 4-16:1) + 1-acylglycerophosphocholine (16:1)  (cytoplasm)
   Genes: TAZ1

41. MLCL (2-16:1, 3-18:0, 4-16:1):PC (1-16:1, 2-16:1) acyltransferase, mitochondrial membrane
   monolysocardiolipin (2-16:1, 3-18:0, 4-16:1) + phosphatidylcholine (1-16:1, 2-16:1) <-> cardiolipin (1-16:1, 2-16:1, 3-18:0, 4-16:1) + 1-acylglycerophosphocholine (16:1)  (cytoplasm)
   Genes: TAZ1

42. CL (1-16:1, 2-16:1, 3-18:0, 4-16:1) phospholipase (3-position), mitochondrial membrane
   H2O + cardiolipin (1-16:1, 2-16:1, 3-18:0, 4-16:1) -> H+ + stearate + monolysocardiolipin (1-16:1, 2-16:1, 4-16:1)  (cytoplasm)
   Genes: CLD1

43. MLCL (1-16:1, 2-16:1, 4-16:1):PC (1-16:0, 2-18:1) acyltransferase, mitochondrial membrane
   monolysocardiolipin (1-16:1, 2-16:1, 4-16:1) + phosphatidylcholine (1-16:0, 2-18:1) <-> cardiolipin (1-16:1, 2-16:1, 3-18:1, 4-16:1) + 1-acylglycerophosphocholine (16:0)  (cytoplasm)
   Genes: TAZ1

44. MLCL (2-16:1, 3-18:1, 4-16:1):PC (1-16:0, 2-16:1) acyltransferase, mitochondrial membrane
   monolysocardiolipin (2-16:1, 3-18:1, 4-16:1) + phosphatidylcholine (1-16:0, 2-16:1) <-> cardiolipin (1-16:1, 2-16:1, 3-18:1, 4-16:1) + 1-acylglycerophosphocholine (16:0)  (cytoplasm)
   Genes: TAZ1

45. MLCL (2-16:1, 3-18:1, 4-16:1):PC (1-16:1, 2-16:1) acyltransferase, mitochondrial membrane
   monolysocardiolipin (2-16:1, 3-18:1, 4-16:1) + phosphatidylcholine (1-16:1, 2-16:1) <-> cardiolipin (1-16:1, 2-16:1, 3-18:1, 4-16:1) + 1-acylglycerophosphocholine (16:1)  (cytoplasm)
   Genes: TAZ1

46. MLCL (2-16:1, 3-18:1, 4-16:1):PC (1-18:0, 2-16:1) acyltransferase, mitochondrial membrane
   monolysocardiolipin (2-16:1, 3-18:1, 4-16:1) + phosphatidylcholine (1-18:0, 2-16:1) <-> cardiolipin (1-16:1, 2-16:1, 3-18:1, 4-16:1) + 1-acylglycerophosphocholine (18:0)  (cytoplasm)
   Genes: TAZ1

47. MLCL (2-16:1, 3-18:1, 4-16:1):PC (1-18:1, 2-16:1) acyltransferase, mitochondrial membrane
   monolysocardiolipin (2-16:1, 3-18:1, 4-16:1) + phosphatidylcholine (1-18:1, 2-16:1) <-> cardiolipin (1-16:1, 2-16:1, 3-18:1, 4-16:1) + 1-acylglycerophosphocholine (18:1)  (cytoplasm)
   Genes: TAZ1

48. MLCL (1-16:1, 2-16:1, 4-16:1):PC (1-16:1, 2-18:1) acyltransferase, mitochondrial membrane
   monolysocardiolipin (1-16:1, 2-16:1, 4-16:1) + phosphatidylcholine (1-16:1, 2-18:1) <-> cardiolipin (1-16:1, 2-16:1, 3-18:1, 4-16:1) + 1-acylglycerophosphocholine (16:1)  (cytoplasm)
   Genes: TAZ1

49. MLCL (1-16:1, 2-16:1, 4-16:1):PC (1-18:0, 2-18:1) acyltransferase, mitochondrial membrane
   monolysocardiolipin (1-16:1, 2-16:1, 4-16:1) + phosphatidylcholine (1-18:0, 2-18:1) <-> cardiolipin (1-16:1, 2-16:1, 3-18:1, 4-16:1) + 1-acylglycerophosphocholine (18:0)  (cytoplasm)
   Genes: TAZ1

50. MLCL (1-16:1, 2-16:1, 4-16:1):PC (1-18:1, 2-18:1) acyltransferase, mitochondrial membrane
   monolysocardiolipin (1-16:1, 2-16:1, 4-16:1) + phosphatidylcholine (1-18:1, 2-18:1) <-> cardiolipin (1-16:1, 2-16:1, 3-18:1, 4-16:1) + 1-acylglycerophosphocholine (18:1)  (cytoplasm)
   Genes: TAZ1

51. MLCL (2-16:1, 3-18:0, 4-16:1):PC (1-18:1, 2-16:1) acyltransferase, mitochondrial membrane
   monolysocardiolipin (2-16:1, 3-18:0, 4-16:1) + phosphatidylcholine (1-18:1, 2-16:1) <-> cardiolipin (1-16:1, 2-16:1, 3-18:0, 4-16:1) + 1-acylglycerophosphocholine (18:1)  (cytoplasm)
   Genes: TAZ1

52. MLCL (2-16:1, 3-18:0, 4-16:1):PC (1-16:0, 2-16:1) acyltransferase, mitochondrial membrane
   monolysocardiolipin (2-16:1, 3-18:0, 4-16:1) + phosphatidylcholine (1-16:0, 2-16:1) <-> cardiolipin (1-16:1, 2-16:1, 3-18:0, 4-16:1) + 1-acylglycerophosphocholine (16:0)  (cytoplasm)
   Genes: TAZ1

53. MLCL (2-16:1, 3-18:0, 4-16:1):PC (1-18:0, 2-16:1) acyltransferase, mitochondrial membrane
   monolysocardiolipin (2-16:1, 3-18:0, 4-16:1) + phosphatidylcholine (1-18:0, 2-16:1) <-> cardiolipin (1-16:1, 2-16:1, 3-18:0, 4-16:1) + 1-acylglycerophosphocholine (18:0)  (cytoplasm)
   Genes: TAZ1

54. MLCL (2-16:1, 3-18:0, 4-16:1):PC (1-18:0, 2-18:1) acyltransferase, mitochondrial membrane
   monolysocardiolipin (2-16:1, 3-18:0, 4-16:1) + phosphatidylcholine (1-18:0, 2-18:1) <-> cardiolipin (1-18:1, 2-16:1, 3-18:0, 4-16:1) + 1-acylglycerophosphocholine (18:0)  (cytoplasm)
   Genes: TAZ1

55. CL (1-18:1, 2-16:1, 3-18:0, 4-16:1) phospholipase (3-position), mitochondrial membrane
   H2O + cardiolipin (1-18:1, 2-16:1, 3-18:0, 4-16:1) -> H+ + stearate + monolysocardiolipin (1-18:1, 2-16:1, 4-16:1)  (cytoplasm)
   Genes: CLD1

56. MLCL (1-18:1, 2-16:1, 4-16:1):PC (1-16:0, 2-18:1) acyltransferase, mitochondrial membrane
   monolysocardiolipin (1-18:1, 2-16:1, 4-16:1) + phosphatidylcholine (1-16:0, 2-18:1) <-> cardiolipin (1-18:1, 2-16:1, 3-18:1, 4-16:1) + 1-acylglycerophosphocholine (16:0)  (cytoplasm)
   Genes: TAZ1

57. MLCL (2-16:1, 3-18:1, 4-16:1):PC (1-16:0, 2-18:1) acyltransferase, mitochondrial membrane
   monolysocardiolipin (2-16:1, 3-18:1, 4-16:1) + phosphatidylcholine (1-16:0, 2-18:1) <-> cardiolipin (1-18:1, 2-16:1, 3-18:1, 4-16:1) + 1-acylglycerophosphocholine (16:0)  (cytoplasm)
   Genes: TAZ1

58. MLCL (2-16:1, 3-18:1, 4-16:1):PC (1-16:1, 2-18:1) acyltransferase, mitochondrial membrane
   monolysocardiolipin (2-16:1, 3-18:1, 4-16:1) + phosphatidylcholine (1-16:1, 2-18:1) <-> cardiolipin (1-18:1, 2-16:1, 3-18:1, 4-16:1) + 1-acylglycerophosphocholine (16:1)  (cytoplasm)
   Genes: TAZ1

59. MLCL (2-16:1, 3-18:1, 4-16:1):PC (1-18:0, 2-18:1) acyltransferase, mitochondrial membrane
   monolysocardiolipin (2-16:1, 3-18:1, 4-16:1) + phosphatidylcholine (1-18:0, 2-18:1) <-> cardiolipin (1-18:1, 2-16:1, 3-18:1, 4-16:1) + 1-acylglycerophosphocholine (18:0)  (cytoplasm)
   Genes: TAZ1

60. MLCL (2-16:1, 3-18:1, 4-16:1):PC (1-18:1, 2-18:1) acyltransferase, mitochondrial membrane
   monolysocardiolipin (2-16:1, 3-18:1, 4-16:1) + phosphatidylcholine (1-18:1, 2-18:1) <-> cardiolipin (1-18:1, 2-16:1, 3-18:1, 4-16:1) + 1-acylglycerophosphocholine (18:1)  (cytoplasm)
   Genes: TAZ1

61. MLCL (1-18:1, 2-16:1, 4-16:1):PC (1-16:1, 2-18:1) acyltransferase, mitochondrial membrane
   monolysocardiolipin (1-18:1, 2-16:1, 4-16:1) + phosphatidylcholine (1-16:1, 2-18:1) <-> cardiolipin (1-18:1, 2-16:1, 3-18:1, 4-16:1) + 1-acylglycerophosphocholine (16:1)  (cytoplasm)
   Genes: TAZ1

62. MLCL (1-18:1, 2-16:1, 4-16:1):PC (1-18:0, 2-18:1) acyltransferase, mitochondrial membrane
   monolysocardiolipin (1-18:1, 2-16:1, 4-16:1) + phosphatidylcholine (1-18:0, 2-18:1) <-> cardiolipin (1-18:1, 2-16:1, 3-18:1, 4-16:1) + 1-acylglycerophosphocholine (18:0)  (cytoplasm)
   Genes: TAZ1

63. MLCL (1-18:1, 2-16:1, 4-16:1):PC (1-18:1, 2-18:1) acyltransferase, mitochondrial membrane
   monolysocardiolipin (1-18:1, 2-16:1, 4-16:1) + phosphatidylcholine (1-18:1, 2-18:1) <-> cardiolipin (1-18:1, 2-16:1, 3-18:1, 4-16:1) + 1-acylglycerophosphocholine (18:1)  (cytoplasm)
   Genes: TAZ1

64. MLCL (2-16:1, 3-18:0, 4-16:1):PC (1-18:1, 2-18:1) acyltransferase, mitochondrial membrane
   monolysocardiolipin (2-16:1, 3-18:0, 4-16:1) + phosphatidylcholine (1-18:1, 2-18:1) <-> cardiolipin (1-18:1, 2-16:1, 3-18:0, 4-16:1) + 1-acylglycerophosphocholine (18:1)  (cytoplasm)
   Genes: TAZ1

65. MLCL (2-16:1, 3-18:0, 4-16:1):PC (1-16:0, 2-18:1) acyltransferase, mitochondrial membrane
   monolysocardiolipin (2-16:1, 3-18:0, 4-16:1) + phosphatidylcholine (1-16:0, 2-18:1) <-> cardiolipin (1-18:1, 2-16:1, 3-18:0, 4-16:1) + 1-acylglycerophosphocholine (16:0)  (cytoplasm)
   Genes: TAZ1

66. MLCL (2-16:1, 3-18:0, 4-16:1):PC (1-16:1, 2-18:1) acyltransferase, mitochondrial membrane
   monolysocardiolipin (2-16:1, 3-18:0, 4-16:1) + phosphatidylcholine (1-16:1, 2-18:1) <-> cardiolipin (1-18:1, 2-16:1, 3-18:0, 4-16:1) + 1-acylglycerophosphocholine (16:1)  (cytoplasm)
   Genes: TAZ1

67. MLCL (2-16:1, 3-16:0, 4-18:1):PC (1-16:1, 2-16:1) acyltransferase, mitochondrial membrane
   monolysocardiolipin (2-16:1, 3-16:0, 4-18:1) + phosphatidylcholine (1-16:1, 2-16:1) <-> cardiolipin (1-16:1, 2-16:1, 3-16:0, 4-18:1) + 1-acylglycerophosphocholine (16:1)  (cytoplasm)
   Genes: TAZ1

68. CL (1-16:1, 2-16:1, 3-16:0, 4-18:1) phospholipase (3-position), mitochondrial membrane
   H2O + cardiolipin (1-16:1, 2-16:1, 3-16:0, 4-18:1) -> H+ + palmitate + monolysocardiolipin (1-16:1, 2-16:1, 4-18:1)  (cytoplasm)
   Genes: CLD1

69. MLCL (1-16:1, 2-16:1, 4-18:1):PC (1-16:0, 2-16:1) acyltransferase, mitochondrial membrane
   monolysocardiolipin (1-16:1, 2-16:1, 4-18:1) + phosphatidylcholine (1-16:0, 2-16:1) <-> cardiolipin (1-16:1, 2-16:1, 3-16:1, 4-18:1) + 1-acylglycerophosphocholine (16:0)  (cytoplasm)
   Genes: TAZ1

70. MLCL (2-16:1, 3-16:1, 4-18:1):PC (1-16:0, 2-16:1) acyltransferase, mitochondrial membrane
   monolysocardiolipin (2-16:1, 3-16:1, 4-18:1) + phosphatidylcholine (1-16:0, 2-16:1) <-> cardiolipin (1-16:1, 2-16:1, 3-16:1, 4-18:1) + 1-acylglycerophosphocholine (16:0)  (cytoplasm)
   Genes: TAZ1

71. MLCL (2-16:1, 3-16:1, 4-18:1):PC (1-16:1, 2-16:1) acyltransferase, mitochondrial membrane
   monolysocardiolipin (2-16:1, 3-16:1, 4-18:1) + phosphatidylcholine (1-16:1, 2-16:1) <-> cardiolipin (1-16:1, 2-16:1, 3-16:1, 4-18:1) + 1-acylglycerophosphocholine (16:1)  (cytoplasm)
   Genes: TAZ1

72. MLCL (2-16:1, 3-16:1, 4-18:1):PC (1-18:0, 2-16:1) acyltransferase, mitochondrial membrane
   monolysocardiolipin (2-16:1, 3-16:1, 4-18:1) + phosphatidylcholine (1-18:0, 2-16:1) <-> cardiolipin (1-16:1, 2-16:1, 3-16:1, 4-18:1) + 1-acylglycerophosphocholine (18:0)  (cytoplasm)
   Genes: TAZ1

73. MLCL (2-16:1, 3-16:1, 4-18:1):PC (1-18:1, 2-16:1) acyltransferase, mitochondrial membrane
   monolysocardiolipin (2-16:1, 3-16:1, 4-18:1) + phosphatidylcholine (1-18:1, 2-16:1) <-> cardiolipin (1-16:1, 2-16:1, 3-16:1, 4-18:1) + 1-acylglycerophosphocholine (18:1)  (cytoplasm)
   Genes: TAZ1

74. MLCL (1-16:1, 2-16:1, 4-18:1):PC (1-16:1, 2-16:1) acyltransferase, mitochondrial membrane
   monolysocardiolipin (1-16:1, 2-16:1, 4-18:1) + phosphatidylcholine (1-16:1, 2-16:1) <-> cardiolipin (1-16:1, 2-16:1, 3-16:1, 4-18:1) + 1-acylglycerophosphocholine (16:1)  (cytoplasm)
   Genes: TAZ1

75. MLCL (1-16:1, 2-16:1, 4-18:1):PC (1-18:0, 2-16:1) acyltransferase, mitochondrial membrane
   monolysocardiolipin (1-16:1, 2-16:1, 4-18:1) + phosphatidylcholine (1-18:0, 2-16:1) <-> cardiolipin (1-16:1, 2-16:1, 3-16:1, 4-18:1) + 1-acylglycerophosphocholine (18:0)  (cytoplasm)
   Genes: TAZ1

76. MLCL (1-16:1, 2-16:1, 4-18:1):PC (1-18:1, 2-16:1) acyltransferase, mitochondrial membrane
   monolysocardiolipin (1-16:1, 2-16:1, 4-18:1) + phosphatidylcholine (1-18:1, 2-16:1) <-> cardiolipin (1-16:1, 2-16:1, 3-16:1, 4-18:1) + 1-acylglycerophosphocholine (18:1)  (cytoplasm)
   Genes: TAZ1

77. MLCL (2-16:1, 3-16:0, 4-18:1):PC (1-18:1, 2-16:1) acyltransferase, mitochondrial membrane
   monolysocardiolipin (2-16:1, 3-16:0, 4-18:1) + phosphatidylcholine (1-18:1, 2-16:1) <-> cardiolipin (1-16:1, 2-16:1, 3-16:0, 4-18:1) + 1-acylglycerophosphocholine (18:1)  (cytoplasm)
   Genes: TAZ1

78. MLCL (2-16:1, 3-16:0, 4-18:1):PC (1-16:0, 2-16:1) acyltransferase, mitochondrial membrane
   monolysocardiolipin (2-16:1, 3-16:0, 4-18:1) + phosphatidylcholine (1-16:0, 2-16:1) <-> cardiolipin (1-16:1, 2-16:1, 3-16:0, 4-18:1) + 1-acylglycerophosphocholine (16:0)  (cytoplasm)
   Genes: TAZ1

79. MLCL (2-16:1, 3-16:0, 4-18:1):PC (1-18:0, 2-16:1) acyltransferase, mitochondrial membrane
   monolysocardiolipin (2-16:1, 3-16:0, 4-18:1) + phosphatidylcholine (1-18:0, 2-16:1) <-> cardiolipin (1-16:1, 2-16:1, 3-16:0, 4-18:1) + 1-acylglycerophosphocholine (18:0)  (cytoplasm)
   Genes: TAZ1

80. MLCL (2-16:1, 3-16:0, 4-18:1):PC (1-18:0, 2-18:1) acyltransferase, mitochondrial membrane
   monolysocardiolipin (2-16:1, 3-16:0, 4-18:1) + phosphatidylcholine (1-18:0, 2-18:1) <-> cardiolipin (1-18:1, 2-16:1, 3-16:0, 4-18:1) + 1-acylglycerophosphocholine (18:0)  (cytoplasm)
   Genes: TAZ1

81. CL (1-18:1, 2-16:1, 3-16:0, 4-18:1) phospholipase (3-position), mitochondrial membrane
   H2O + cardiolipin (1-18:1, 2-16:1, 3-16:0, 4-18:1) -> H+ + palmitate + monolysocardiolipin (1-18:1, 2-16:1, 4-18:1)  (cytoplasm)
   Genes: CLD1

82. MLCL (1-18:1, 2-16:1, 4-18:1):PC (1-16:0, 2-16:1) acyltransferase, mitochondrial membrane
   monolysocardiolipin (1-18:1, 2-16:1, 4-18:1) + phosphatidylcholine (1-16:0, 2-16:1) <-> cardiolipin (1-18:1, 2-16:1, 3-16:1, 4-18:1) + 1-acylglycerophosphocholine (16:0)  (cytoplasm)
   Genes: TAZ1

83. MLCL (2-16:1, 3-16:1, 4-18:1):PC (1-16:0, 2-18:1) acyltransferase, mitochondrial membrane
   monolysocardiolipin (2-16:1, 3-16:1, 4-18:1) + phosphatidylcholine (1-16:0, 2-18:1) <-> cardiolipin (1-18:1, 2-16:1, 3-16:1, 4-18:1) + 1-acylglycerophosphocholine (16:0)  (cytoplasm)
   Genes: TAZ1

84. MLCL (2-16:1, 3-16:1, 4-18:1):PC (1-16:1, 2-18:1) acyltransferase, mitochondrial membrane
   monolysocardiolipin (2-16:1, 3-16:1, 4-18:1) + phosphatidylcholine (1-16:1, 2-18:1) <-> cardiolipin (1-18:1, 2-16:1, 3-16:1, 4-18:1) + 1-acylglycerophosphocholine (16:1)  (cytoplasm)
   Genes: TAZ1

85. MLCL (2-16:1, 3-16:1, 4-18:1):PC (1-18:0, 2-18:1) acyltransferase, mitochondrial membrane
   monolysocardiolipin (2-16:1, 3-16:1, 4-18:1) + phosphatidylcholine (1-18:0, 2-18:1) <-> cardiolipin (1-18:1, 2-16:1, 3-16:1, 4-18:1) + 1-acylglycerophosphocholine (18:0)  (cytoplasm)
   Genes: TAZ1

86. MLCL (2-16:1, 3-16:1, 4-18:1):PC (1-18:1, 2-18:1) acyltransferase, mitochondrial membrane
   monolysocardiolipin (2-16:1, 3-16:1, 4-18:1) + phosphatidylcholine (1-18:1, 2-18:1) <-> cardiolipin (1-18:1, 2-16:1, 3-16:1, 4-18:1) + 1-acylglycerophosphocholine (18:1)  (cytoplasm)
   Genes: TAZ1

87. MLCL (1-18:1, 2-16:1, 4-18:1):PC (1-16:1, 2-16:1) acyltransferase, mitochondrial membrane
   monolysocardiolipin (1-18:1, 2-16:1, 4-18:1) + phosphatidylcholine (1-16:1, 2-16:1) <-> cardiolipin (1-18:1, 2-16:1, 3-16:1, 4-18:1) + 1-acylglycerophosphocholine (16:1)  (cytoplasm)
   Genes: TAZ1

88. MLCL (1-18:1, 2-16:1, 4-18:1):PC (1-18:0, 2-16:1) acyltransferase, mitochondrial membrane
   monolysocardiolipin (1-18:1, 2-16:1, 4-18:1) + phosphatidylcholine (1-18:0, 2-16:1) <-> cardiolipin (1-18:1, 2-16:1, 3-16:1, 4-18:1) + 1-acylglycerophosphocholine (18:0)  (cytoplasm)
   Genes: TAZ1

89. MLCL (1-18:1, 2-16:1, 4-18:1):PC (1-18:1, 2-16:1) acyltransferase, mitochondrial membrane
   monolysocardiolipin (1-18:1, 2-16:1, 4-18:1) + phosphatidylcholine (1-18:1, 2-16:1) <-> cardiolipin (1-18:1, 2-16:1, 3-16:1, 4-18:1) + 1-acylglycerophosphocholine (18:1)  (cytoplasm)
   Genes: TAZ1

90. MLCL (2-16:1, 3-16:0, 4-18:1):PC (1-18:1, 2-18:1) acyltransferase, mitochondrial membrane
   monolysocardiolipin (2-16:1, 3-16:0, 4-18:1) + phosphatidylcholine (1-18:1, 2-18:1) <-> cardiolipin (1-18:1, 2-16:1, 3-16:0, 4-18:1) + 1-acylglycerophosphocholine (18:1)  (cytoplasm)
   Genes: TAZ1

91. MLCL (2-16:1, 3-16:0, 4-18:1):PC (1-16:0, 2-18:1) acyltransferase, mitochondrial membrane
   monolysocardiolipin (2-16:1, 3-16:0, 4-18:1) + phosphatidylcholine (1-16:0, 2-18:1) <-> cardiolipin (1-18:1, 2-16:1, 3-16:0, 4-18:1) + 1-acylglycerophosphocholine (16:0)  (cytoplasm)
   Genes: TAZ1

92. MLCL (2-16:1, 3-16:0, 4-18:1):PC (1-16:1, 2-18:1) acyltransferase, mitochondrial membrane
   monolysocardiolipin (2-16:1, 3-16:0, 4-18:1) + phosphatidylcholine (1-16:1, 2-18:1) <-> cardiolipin (1-18:1, 2-16:1, 3-16:0, 4-18:1) + 1-acylglycerophosphocholine (16:1)  (cytoplasm)
   Genes: TAZ1

93. MLCL (2-18:1, 3-16:0, 4-16:1):PC (1-16:1, 2-16:1) acyltransferase, mitochondrial membrane
   monolysocardiolipin (2-18:1, 3-16:0, 4-16:1) + phosphatidylcholine (1-16:1, 2-16:1) <-> cardiolipin (1-16:1, 2-18:1, 3-16:0, 4-16:1) + 1-acylglycerophosphocholine (16:1)  (cytoplasm)
   Genes: TAZ1

94. CL (1-16:1, 2-18:1, 3-16:0, 4-16:1) phospholipase (3-position), mitochondrial membrane
   H2O + cardiolipin (1-16:1, 2-18:1, 3-16:0, 4-16:1) -> H+ + palmitate + monolysocardiolipin (1-16:1, 2-18:1, 4-16:1)  (cytoplasm)
   Genes: CLD1

95. MLCL (1-16:1, 2-18:1, 4-16:1):PC (1-16:0, 2-16:1) acyltransferase, mitochondrial membrane
   monolysocardiolipin (1-16:1, 2-18:1, 4-16:1) + phosphatidylcholine (1-16:0, 2-16:1) <-> cardiolipin (1-16:1, 2-18:1, 3-16:1, 4-16:1) + 1-acylglycerophosphocholine (16:0)  (cytoplasm)
   Genes: TAZ1

96. MLCL (2-18:1, 3-16:1, 4-16:1):PC (1-16:0, 2-16:1) acyltransferase, mitochondrial membrane
   monolysocardiolipin (2-18:1, 3-16:1, 4-16:1) + phosphatidylcholine (1-16:0, 2-16:1) <-> cardiolipin (1-16:1, 2-18:1, 3-16:1, 4-16:1) + 1-acylglycerophosphocholine (16:0)  (cytoplasm)
   Genes: TAZ1

97. MLCL (2-18:1, 3-16:1, 4-16:1):PC (1-16:1, 2-16:1) acyltransferase, mitochondrial membrane
   monolysocardiolipin (2-18:1, 3-16:1, 4-16:1) + phosphatidylcholine (1-16:1, 2-16:1) <-> cardiolipin (1-16:1, 2-18:1, 3-16:1, 4-16:1) + 1-acylglycerophosphocholine (16:1)  (cytoplasm)
   Genes: TAZ1

98. MLCL (2-18:1, 3-16:1, 4-16:1):PC (1-18:0, 2-16:1) acyltransferase, mitochondrial membrane
   monolysocardiolipin (2-18:1, 3-16:1, 4-16:1) + phosphatidylcholine (1-18:0, 2-16:1) <-> cardiolipin (1-16:1, 2-18:1, 3-16:1, 4-16:1) + 1-acylglycerophosphocholine (18:0)  (cytoplasm)
   Genes: TAZ1

99. MLCL (2-18:1, 3-16:1, 4-16:1):PC (1-18:1, 2-16:1) acyltransferase, mitochondrial membrane
   monolysocardiolipin (2-18:1, 3-16:1, 4-16:1) + phosphatidylcholine (1-18:1, 2-16:1) <-> cardiolipin (1-16:1, 2-18:1, 3-16:1, 4-16:1) + 1-acylglycerophosphocholine (18:1)  (cytoplasm)
   Genes: TAZ1

100. MLCL (1-16:1, 2-18:1, 4-16:1):PC (1-16:1, 2-16:1) acyltransferase, mitochondrial membrane
   monolysocardiolipin (1-16:1, 2-18:1, 4-16:1) + phosphatidylcholine (1-16:1, 2-16:1) <-> cardiolipin (1-16:1, 2-18:1, 3-16:1, 4-16:1) + 1-acylglycerophosphocholine (16:1)  (cytoplasm)
   Genes: TAZ1

101. MLCL (1-16:1, 2-18:1, 4-16:1):PC (1-18:0, 2-16:1) acyltransferase, mitochondrial membrane
   monolysocardiolipin (1-16:1, 2-18:1, 4-16:1) + phosphatidylcholine (1-18:0, 2-16:1) <-> cardiolipin (1-16:1, 2-18:1, 3-16:1, 4-16:1) + 1-acylglycerophosphocholine (18:0)  (cytoplasm)
   Genes: TAZ1

102. MLCL (1-16:1, 2-18:1, 4-16:1):PC (1-18:1, 2-16:1) acyltransferase, mitochondrial membrane
   monolysocardiolipin (1-16:1, 2-18:1, 4-16:1) + phosphatidylcholine (1-18:1, 2-16:1) <-> cardiolipin (1-16:1, 2-18:1, 3-16:1, 4-16:1) + 1-acylglycerophosphocholine (18:1)  (cytoplasm)
   Genes: TAZ1

103. MLCL (2-18:1, 3-16:0, 4-16:1):PC (1-18:1, 2-16:1) acyltransferase, mitochondrial membrane
   monolysocardiolipin (2-18:1, 3-16:0, 4-16:1) + phosphatidylcholine (1-18:1, 2-16:1) <-> cardiolipin (1-16:1, 2-18:1, 3-16:0, 4-16:1) + 1-acylglycerophosphocholine (18:1)  (cytoplasm)
   Genes: TAZ1

104. MLCL (2-18:1, 3-16:0, 4-16:1):PC (1-16:0, 2-16:1) acyltransferase, mitochondrial membrane
   monolysocardiolipin (2-18:1, 3-16:0, 4-16:1) + phosphatidylcholine (1-16:0, 2-16:1) <-> cardiolipin (1-16:1, 2-18:1, 3-16:0, 4-16:1) + 1-acylglycerophosphocholine (16:0)  (cytoplasm)
   Genes: TAZ1

105. MLCL (2-18:1, 3-16:0, 4-16:1):PC (1-18:0, 2-16:1) acyltransferase, mitochondrial membrane
   monolysocardiolipin (2-18:1, 3-16:0, 4-16:1) + phosphatidylcholine (1-18:0, 2-16:1) <-> cardiolipin (1-16:1, 2-18:1, 3-16:0, 4-16:1) + 1-acylglycerophosphocholine (18:0)  (cytoplasm)
   Genes: TAZ1

106. MLCL (2-18:1, 3-16:0, 4-16:1):PC (1-18:0, 2-18:1) acyltransferase, mitochondrial membrane
   monolysocardiolipin (2-18:1, 3-16:0, 4-16:1) + phosphatidylcholine (1-18:0, 2-18:1) <-> 1-acylglycerophosphocholine (18:0) + cardiolipin (1-18:1, 2-18:1, 3-16:0, 4-16:1)  (cytoplasm)
   Genes: TAZ1

107. MLCL (2-18:1, 3-16:1, 4-16:1):PC (1-18:0, 2-18:1) acyltransferase, mitochondrial membrane
   monolysocardiolipin (2-18:1, 3-16:1, 4-16:1) + phosphatidylcholine (1-18:0, 2-18:1) <-> 1-acylglycerophosphocholine (18:0) + cardiolipin (1-18:1, 2-18:1, 3-16:1, 4-16:1)  (cytoplasm)
   Genes: TAZ1

108. MLCL (2-18:1, 3-18:0, 4-16:1):PC (1-18:0, 2-16:1) acyltransferase, mitochondrial membrane
   monolysocardiolipin (2-18:1, 3-18:0, 4-16:1) + phosphatidylcholine (1-18:0, 2-16:1) <-> cardiolipin (1-16:1, 2-18:1, 3-18:0, 4-16:1) + 1-acylglycerophosphocholine (18:0)  (cytoplasm)
   Genes: TAZ1

109. CL (1-16:1, 2-18:1, 3-18:0, 4-16:1) phospholipase (3-position), mitochondrial membrane
   H2O + cardiolipin (1-16:1, 2-18:1, 3-18:0, 4-16:1) -> H+ + stearate + monolysocardiolipin (1-16:1, 2-18:1, 4-16:1)  (cytoplasm)
   Genes: CLD1

110. MLCL (1-16:1, 2-18:1, 4-16:1):PC (1-16:0, 2-18:1) acyltransferase, mitochondrial membrane
   monolysocardiolipin (1-16:1, 2-18:1, 4-16:1) + phosphatidylcholine (1-16:0, 2-18:1) <-> cardiolipin (1-16:1, 2-18:1, 3-18:1, 4-16:1) + 1-acylglycerophosphocholine (16:0)  (cytoplasm)
   Genes: TAZ1

111. MLCL (2-18:1, 3-18:1, 4-16:1):PC (1-16:0, 2-16:1) acyltransferase, mitochondrial membrane
   monolysocardiolipin (2-18:1, 3-18:1, 4-16:1) + phosphatidylcholine (1-16:0, 2-16:1) <-> cardiolipin (1-16:1, 2-18:1, 3-18:1, 4-16:1) + 1-acylglycerophosphocholine (16:0)  (cytoplasm)
   Genes: TAZ1

112. MLCL (2-18:1, 3-18:1, 4-16:1):PC (1-16:1, 2-16:1) acyltransferase, mitochondrial membrane
   monolysocardiolipin (2-18:1, 3-18:1, 4-16:1) + phosphatidylcholine (1-16:1, 2-16:1) <-> cardiolipin (1-16:1, 2-18:1, 3-18:1, 4-16:1) + 1-acylglycerophosphocholine (16:1)  (cytoplasm)
   Genes: TAZ1

113. MLCL (2-18:1, 3-18:1, 4-16:1):PC (1-18:0, 2-16:1) acyltransferase, mitochondrial membrane
   monolysocardiolipin (2-18:1, 3-18:1, 4-16:1) + phosphatidylcholine (1-18:0, 2-16:1) <-> cardiolipin (1-16:1, 2-18:1, 3-18:1, 4-16:1) + 1-acylglycerophosphocholine (18:0)  (cytoplasm)
   Genes: TAZ1

114. MLCL (2-18:1, 3-18:1, 4-16:1):PC (1-18:1, 2-16:1) acyltransferase, mitochondrial membrane
   monolysocardiolipin (2-18:1, 3-18:1, 4-16:1) + phosphatidylcholine (1-18:1, 2-16:1) <-> cardiolipin (1-16:1, 2-18:1, 3-18:1, 4-16:1) + 1-acylglycerophosphocholine (18:1)  (cytoplasm)
   Genes: TAZ1

115. MLCL (1-16:1, 2-18:1, 4-16:1):PC (1-16:1, 2-18:1) acyltransferase, mitochondrial membrane
   monolysocardiolipin (1-16:1, 2-18:1, 4-16:1) + phosphatidylcholine (1-16:1, 2-18:1) <-> cardiolipin (1-16:1, 2-18:1, 3-18:1, 4-16:1) + 1-acylglycerophosphocholine (16:1)  (cytoplasm)
   Genes: TAZ1

116. MLCL (1-16:1, 2-18:1, 4-16:1):PC (1-18:0, 2-18:1) acyltransferase, mitochondrial membrane
   monolysocardiolipin (1-16:1, 2-18:1, 4-16:1) + phosphatidylcholine (1-18:0, 2-18:1) <-> cardiolipin (1-16:1, 2-18:1, 3-18:1, 4-16:1) + 1-acylglycerophosphocholine (18:0)  (cytoplasm)
   Genes: TAZ1

117. MLCL (1-16:1, 2-18:1, 4-16:1):PC (1-18:1, 2-18:1) acyltransferase, mitochondrial membrane
   monolysocardiolipin (1-16:1, 2-18:1, 4-16:1) + phosphatidylcholine (1-18:1, 2-18:1) <-> cardiolipin (1-16:1, 2-18:1, 3-18:1, 4-16:1) + 1-acylglycerophosphocholine (18:1)  (cytoplasm)
   Genes: TAZ1

118. MLCL (2-18:1, 3-16:0, 4-16:1):PC (1-18:1, 2-18:1) acyltransferase, mitochondrial membrane
   monolysocardiolipin (2-18:1, 3-16:0, 4-16:1) + phosphatidylcholine (1-18:1, 2-18:1) <-> 1-acylglycerophosphocholine (18:1) + cardiolipin (1-18:1, 2-18:1, 3-16:0, 4-16:1)  (cytoplasm)
   Genes: TAZ1

119. MLCL (2-18:1, 3-16:1, 4-16:1):PC (1-18:1, 2-18:1) acyltransferase, mitochondrial membrane
   monolysocardiolipin (2-18:1, 3-16:1, 4-16:1) + phosphatidylcholine (1-18:1, 2-18:1) <-> 1-acylglycerophosphocholine (18:1) + cardiolipin (1-18:1, 2-18:1, 3-16:1, 4-16:1)  (cytoplasm)
   Genes: TAZ1

120. MLCL (2-18:1, 3-18:0, 4-16:1):PC (1-18:1, 2-16:1) acyltransferase, mitochondrial membrane
   monolysocardiolipin (2-18:1, 3-18:0, 4-16:1) + phosphatidylcholine (1-18:1, 2-16:1) <-> cardiolipin (1-16:1, 2-18:1, 3-18:0, 4-16:1) + 1-acylglycerophosphocholine (18:1)  (cytoplasm)
   Genes: TAZ1

121. MLCL (2-18:1, 3-18:0, 4-16:1):PC (1-16:0, 2-16:1) acyltransferase, mitochondrial membrane
   monolysocardiolipin (2-18:1, 3-18:0, 4-16:1) + phosphatidylcholine (1-16:0, 2-16:1) <-> cardiolipin (1-16:1, 2-18:1, 3-18:0, 4-16:1) + 1-acylglycerophosphocholine (16:0)  (cytoplasm)
   Genes: TAZ1

122. MLCL (2-18:1, 3-18:0, 4-16:1):PC (1-16:1, 2-16:1) acyltransferase, mitochondrial membrane
   monolysocardiolipin (2-18:1, 3-18:0, 4-16:1) + phosphatidylcholine (1-16:1, 2-16:1) <-> cardiolipin (1-16:1, 2-18:1, 3-18:0, 4-16:1) + 1-acylglycerophosphocholine (16:1)  (cytoplasm)
   Genes: TAZ1

123. MLCL (2-18:1, 3-16:0, 4-16:1):PC (1-16:1, 2-18:1) acyltransferase, mitochondrial membrane
   monolysocardiolipin (2-18:1, 3-16:0, 4-16:1) + phosphatidylcholine (1-16:1, 2-18:1) <-> 1-acylglycerophosphocholine (16:1) + cardiolipin (1-18:1, 2-18:1, 3-16:0, 4-16:1)  (cytoplasm)
   Genes: TAZ1

124. MLCL (2-18:1, 3-16:1, 4-16:1):PC (1-16:1, 2-18:1) acyltransferase, mitochondrial membrane
   monolysocardiolipin (2-18:1, 3-16:1, 4-16:1) + phosphatidylcholine (1-16:1, 2-18:1) <-> 1-acylglycerophosphocholine (16:1) + cardiolipin (1-18:1, 2-18:1, 3-16:1, 4-16:1)  (cytoplasm)
   Genes: TAZ1

125. MLCL (2-18:1, 3-18:0, 4-16:1):PC (1-16:1, 2-18:1) acyltransferase, mitochondrial membrane
   monolysocardiolipin (2-18:1, 3-18:0, 4-16:1) + phosphatidylcholine (1-16:1, 2-18:1) <-> 1-acylglycerophosphocholine (16:1) + cardiolipin (1-18:1, 2-18:1, 3-18:0, 4-16:1)  (cytoplasm)
   Genes: TAZ1

126. MLCL (2-18:1, 3-18:1, 4-16:1):PC (1-16:1, 2-18:1) acyltransferase, mitochondrial membrane
   monolysocardiolipin (2-18:1, 3-18:1, 4-16:1) + phosphatidylcholine (1-16:1, 2-18:1) <-> 1-acylglycerophosphocholine (16:1) + cardiolipin (1-18:1, 2-18:1, 3-18:1, 4-16:1)  (cytoplasm)
   Genes: TAZ1